Carnitine shuttle in an organism or community that the file does not name
Subsystem of BC03_26 (blhansen/GEM_method_review), a genome-scale metabolic model of an organism or community that the file does not name. It holds 9 reactions and 5 genes.
The model file names no subsystems; reactions are grouped by the subsystem or pathway that their identifiers have in BiGG, VMH, KEGG or MetaCyc, so a group may be only a fragment of its pathway.

- (R)-carnitine + (E)-hexadec-2-enoyl-CoA(4-) => coenzyme A(4-) + O-palmitoleoylcarnitine in the cytoplasm. production of palmitoleoylcarnitine, encoded by HGNC:18540 or HGNC:2328 or HGNC:2329.
- acetyl-CoA(4-) + (R)-carnitine <=> O-acetyl-L-carnitine + coenzyme A(4-) in the cytoplasm. carnitine O-acetyltransferase (EC 2.3.1.7), encoded by HGNC:2342.
- arachidonoyl-CoA(4-) + (R)-carnitine => C20:4 carnitine + coenzyme A(4-) in the cytoplasm. carnitine C20:4 transferase, encoded by HGNC:18540 or HGNC:2328 or HGNC:2329.
- coenzyme A(4-) + O-propanoylcarnitine <=> (R)-carnitine + propionyl-CoA(4-) in the mitochondrion. carnitine O-aceyltransferase, mitochondrial, encoded by HGNC:2342.
- (R)-carnitine + linoelaidyl coenzyme A => coenzyme A(4-) + O-linoelaidylcarnitine in the cytoplasm. carnitine O-palmitoyltransferase, encoded by HGNC:18540 or HGNC:2328 or HGNC:2329.
- (R)-carnitine + linoleoyl-CoA => coenzyme A(4-) + O-linoleoylcarnitine in the cytoplasm. carnitine O-palmitoyltransferase, encoded by HGNC:18540 or HGNC:2328 or HGNC:2329.
- O-linoleoylcarnitine [cytoplasm] => O-linoleoylcarnitine [mitochondrion]. transport into the mitochondria (carnitine), no gene assigned.
- coenzyme A(4-) + O-linoleoylcarnitine => (R)-carnitine + linoleoyl-CoA in the mitochondrion. carnitine transferase, encoded by HGNC:2330.
- (R)-carnitine + myristoyl-CoA(4-) => coenzyme A(4-) + O-tetradecanoyl-L-carnitine in the cytoplasm. carnitine acyltransferase I, encoded by HGNC:18540 or HGNC:2328 or HGNC:2329.

Genes: HGNC:18540, HGNC:2328, HGNC:2329, HGNC:2342, HGNC:2330